A KEGG organism pathway
Organism: Chitinophaga sp. MD30 (Prokaryotes > Bacteria > Bacteroidota > Chitinophaga) (part 5 of 7)
Derived from the reference map by orthology, which does not show that the pathway is active here.

[Reaction sequence 84 (genes listed for only part of it)]
(3) alpha-Carotene <=> Zeinoxanthin. alpha-Carotene + 2 Reduced ferredoxin + H+ + Oxygen <=> Zeinoxanthin + 2 Oxidized ferredoxin + H2O (R07530, EC 1.14.15.24). Catalysed by beta-carotene 3-hydroxylase: CK934_14640.
(4) Zeinoxanthin <=> Lutein. Reaction R07531. No gene is listed for this step.

[Further reactions]
  3-Oxopropanoate <=> 3-Hydroxypropanoate. 3-Hydroxypropanoate + NADP+ <=> 3-Oxopropanoate + NADPH + H+ (R09289, EC 1.1.1.-). Catalysed by 3-hydroxy acid dehydrogenase / malonic semialdehyde reductase: CK934_28930.
  3-Hydroxypropionyl-CoA <=> Propenoyl-CoA. 3-Hydroxypropionyl-CoA <=> Propenoyl-CoA + H2O (R03045, EC 4.2.1.17). Catalysed by enoyl-CoA hydratase: CK934_25405.
  Catechol <=> 2-Hydroxymuconate semialdehyde. Catechol + Oxygen <=> 2-Hydroxymuconate semialdehyde (R00816, EC 1.13.11.2). Catalysed by catechol 2,3-dioxygenase: CK934_14430.
  4-Methylcatechol <=> 2-Hydroxy-5-methyl-cis,cis-muconic semialdehyde. 4-Methylcatechol + Oxygen <=> 2-Hydroxy-5-methyl-cis,cis-muconic semialdehyde (R05295, EC 1.13.11.2). Catalysed by catechol 2,3-dioxygenase: CK934_14430.
  3-Oxo-OPC8-CoA <=> OPC6-CoA. OPC6-CoA + Acetyl-CoA <=> CoA + 3-Oxo-OPC8-CoA (R07891, EC 2.3.1.16). Catalysed by acetyl-CoA acyltransferase: CK934_00520, CK934_15450.
  3-Oxo-OPC6-CoA <=> OPC4-CoA. OPC4-CoA + Acetyl-CoA <=> CoA + 3-Oxo-OPC6-CoA (R07895, EC 2.3.1.16). Catalysed by acetyl-CoA acyltransferase: CK934_00520, CK934_15450.
  3-Oxo-OPC4-CoA <=> (+)-7-Isojasmonic acid CoA. (+)-7-Isojasmonic acid CoA + Acetyl-CoA <=> CoA + 3-Oxo-OPC4-CoA (R07899, EC 2.3.1.16). Catalysed by acetyl-CoA acyltransferase: CK934_00520, CK934_15450.
  (2S)-Ethylmalonyl-CoA <=> (2R)-Ethylmalonyl-CoA (R09979, EC 5.1.99.1). Catalysed by methylmalonyl-CoA/ethylmalonyl-CoA epimerase: mce.
  2-Oxoglutarate <=> L-Glutamate. L-Glutamate + NADP+ + H2O <=> 2-Oxoglutarate + Ammonia + NADPH + H+ (R00248, EC 1.4.1.13, 1.4.1.3). Catalysed by glutamate dehydrogenase (NAD(P)+): CK934_09380; glutamate synthase (NADPH) large chain: CK934_04730; glutamate synthase (NADPH) small chain: gltD (CK934_04735).
  D-Erythrose 4-phosphate + Glycerone phosphate <=> Sedoheptulose 1,7-bisphosphate. Sedoheptulose 1,7-bisphosphate <=> Glycerone phosphate + D-Erythrose 4-phosphate (R01829, EC 4.1.2.13). Catalysed by fructose-bisphosphate aldolase, class II: CK934_20690; fructose-bisphosphate aldolase, class I: CK934_13185.
  15-cis-Phytoene <=> all-trans-Phytofluene. 15-cis-Phytoene + Acceptor <=> all-trans-Phytofluene + Reduced acceptor (R09692, EC 1.3.99.28, 1.3.99.29, 1.3.99.31). Catalysed by phytoene desaturase: CK934_14630.
  all-trans-Phytofluene <=> all-trans-zeta-Carotene. all-trans-Phytofluene + Acceptor <=> all-trans-zeta-Carotene + Reduced acceptor (R04787, EC 1.3.99.28, 1.3.99.29, 1.3.99.31). Catalysed by phytoene desaturase: CK934_14630.
  all-trans-zeta-Carotene <=> all-trans-Neurosporene. all-trans-zeta-Carotene + Reduced acceptor + Oxygen <=> all-trans-Neurosporene + 2 H2O + Acceptor (R04798, EC 1.3.99.26, 1.3.99.28, 1.3.99.31). Catalysed by phytoene desaturase: CK934_14630.
  all-trans-Neurosporene <=> Lycopene. all-trans-Neurosporene + Reduced acceptor + Oxygen <=> Lycopene + Acceptor + 2 H2O (R04800, EC 1.3.99.26, 1.3.99.31). Catalysed by phytoene desaturase: CK934_14630.
  trans-Anhydromevalonate 5-phosphate <=> Isopentenyl phosphate. trans-Anhydromevalonate 5-phosphate <=> Isopentenyl phosphate + CO2 (R12895, EC 4.1.1.126). Catalysed by flavin prenyltransferase: CK934_12970.
  5-Oxopentanoate <=> Glutarate. 5-Oxopentanoate + NAD+ + H2O <=> Glutarate + NADH + H+ (R02401, EC 1.2.1.20). Catalysed by succinate-semialdehyde dehydrogenase / glutarate-semialdehyde dehydrogenase: CK934_12805.
  Glutaryl-CoA <=> Crotonoyl-CoA. Glutaryl-CoA + Electron-transferring flavoprotein <=> Crotonoyl-CoA + Reduced electron-transferring flavoprotein + CO2 (R02488, EC 1.3.8.6). Catalysed by glutaryl-CoA dehydrogenase: CK934_23130, CK934_26605.
  1,4-Dihydroxy-2-naphthoyl-CoA <=> 1,4-Dihydroxy-2-naphthoate. 1,4-Dihydroxy-2-naphthoyl-CoA + H2O <=> 1,4-Dihydroxy-2-naphthoate + CoA (R07262, EC 3.1.2.28). Catalysed by 1,4-dihydroxy-2-naphthoyl-CoA hydrolase: CK934_25025.
  L-2-Aminoadipate 6-semialdehyde <=> L-2-Aminoadipate (R13037). Catalysed by L-aminoadipate-semialdehyde dehydrogenase: CK934_20570.
  Hydrogenobyrinate a,c diamide <=> Cob(II)yrinate a,c diamide. Hydrogenobyrinate a,c diamide + Cobalt ion + ATP + H2O <=> Cob(II)yrinate a,c diamide + Orthophosphate + ADP + H+ (R05227, EC 6.6.1.2). Catalysed by cobaltochelatase CobN: CK934_17420.
  2-Phosphoglycolate <=> Glycolate. 2-Phosphoglycolate + H2O <=> Glycolate + Orthophosphate (R01334, EC 3.1.3.18). Catalysed by phosphoglycolate phosphatase: CK934_03515, CK934_13065.
  Uridine <=> alpha-D-Ribose 1-phosphate. Uridine + Orthophosphate <=> Uracil + alpha-D-Ribose 1-phosphate (R01876, EC 2.4.2.3). Catalysed by uridine phosphorylase: CK934_16550.
  Demethylmenaquinol <=> Menaquinol. Demethylmenaquinol + S-Adenosyl-L-methionine <=> Menaquinol + S-Adenosyl-L-homocysteine (R09736, EC 2.1.1.163). Catalysed by demethylmenaquinone methyltransferase / 2-methoxy-6-polyprenyl-1,4-benzoquinol methylase: CK934_00460.
  4-Hydroxybenzoate + all-trans-Polyprenyl diphosphate <=> 4-Hydroxy-3-polyprenylbenzoate. all-trans-Polyprenyl diphosphate + 4-Hydroxybenzoate <=> 4-Hydroxy-3-polyprenylbenzoate + Diphosphate (R05000, EC 2.5.1.39). Catalysed by 4-hydroxybenzoate polyprenyltransferase: CK934_11275.
  4-Hydroxy-3-polyprenylbenzoate <=> 2-Polyprenylphenol. 2-Polyprenylphenol + CO2 <=> 4-Hydroxy-3-polyprenylbenzoate (R04985, EC 4.1.1.98). Catalysed by flavin prenyltransferase: CK934_12970.
  2-Methoxy-6-all-trans-polyprenyl-1,4-benzoquinol <=> 5-Methoxy-2-methyl-3-(all-trans-polyprenyl)benzene-1,4-diol. S-Adenosyl-L-methionine + 2-Methoxy-6-all-trans-polyprenyl-1,4-benzoquinol <=> S-Adenosyl-L-homocysteine + 5-Methoxy-2-methyl-3-(all-trans-polyprenyl)benzene-1,4-diol (R09737, EC 2.1.1.201). Catalysed by demethylmenaquinone methyltransferase / 2-methoxy-6-polyprenyl-1,4-benzoquinol methylase: CK934_00460.
  UDP-glucose <=> UDP-glucuronate. UDP-glucose + H2O + 2 NAD+ <=> UDP-glucuronate + 2 NADH + 2 H+ (R00286, EC 1.1.1.22). Catalysed by UDPglucose 6-dehydrogenase: CK934_09330.
  D-Xylulose <=> D-Xylulose 5-phosphate. ATP + D-Xylulose <=> ADP + D-Xylulose 5-phosphate (R01639, EC 2.7.1.17). Catalysed by xylulokinase: CK934_11450.
  N-Succinyl-2-L-amino-6-oxoheptanedioate <=> N-Succinyl-LL-2,6-diaminoheptanedioate. N-Succinyl-LL-2,6-diaminoheptanedioate + 2-Oxoglutarate <=> N-Succinyl-2-L-amino-6-oxoheptanedioate + L-Glutamate (R04475, EC 2.6.1.17). Catalysed by acetylornithine/N-succinyldiaminopimelate aminotransferase: CK934_27060.
  L-Leucine <=> 4-Methyl-2-oxopentanoate. L-Leucine + 2-Oxoglutarate <=> 4-Methyl-2-oxopentanoate + L-Glutamate (R01090, EC 2.6.1.42). Catalysed by branched-chain amino acid aminotransferase: CK934_03950, CK934_10080, CK934_11390, CK934_29000.
  4-Methyl-2-oxopentanoate + Thiamin diphosphate <=> 3-Methyl-1-hydroxybutyl-ThPP + CO2 (R07601, EC 1.2.4.4). Catalysed by 2-oxoisovalerate dehydrogenase E1 component: CK934_05165, CK934_09445.
  3-Methyl-1-hydroxybutyl-ThPP + Enzyme N6-(lipoyl)lysine <=> [Dihydrolipoyllysine-residue (2-methylpropanoyl)transferase] S-(3-methylbutanoyl)dihydrolipoyllysine + Thiamin diphosphate (R07602, EC 1.2.4.4). Catalysed by 2-oxoisovalerate dehydrogenase E1 component: CK934_05165, CK934_09445.
  3-Methylcrotonyl-CoA <=> 3-Methylglutaconyl-CoA. ATP + 3-Methylcrotonyl-CoA + HCO3- <=> ADP + Orthophosphate + 3-Methylglutaconyl-CoA (R04138, EC 6.4.1.4). Catalysed by 3-methylcrotonyl-CoA carboxylase beta subunit: CK934_20740.
  (S)-3-Hydroxy-3-methylglutaryl-CoA <=> Acetoacetate. (S)-3-Hydroxy-3-methylglutaryl-CoA <=> Acetyl-CoA + Acetoacetate (R01360, EC 4.1.3.4). Catalysed by hydroxymethylglutaryl-CoA lyase: CK934_23770.
  Oxaloacetate <=> L-Aspartate. L-Aspartate + 2-Oxoglutarate <=> Oxaloacetate + L-Glutamate (R00355, EC 2.6.1.1). Catalysed by aspartate aminotransferase: CK934_04250, CK934_10300, CK934_25205.
  Coenzyme M 7-mercaptoheptanoylthreonine-phosphate heterodisulfide <=> Coenzyme B + Coenzyme M. Coenzyme M 7-mercaptoheptanoylthreonine-phosphate heterodisulfide + Dihydromethanophenazine <=> Coenzyme B + Coenzyme M + Methanophenazine (R04540, EC 1.8.98.1). Catalysed by heterodisulfide reductase subunit D: CK934_14330.
  Anthraniloyl-CoA <=> 2-Methylquinolin-4-ol. Anthraniloyl-CoA + 2 Malonyl-CoA <=> 2-Methylquinolin-4-ol + 3 CO2 + 3 CoA (R12049, EC 2.3.1.-). Catalysed by acyl carrier protein: CK934_02690, CK934_11070, CK934_11110, CK934_14990, CK934_28280.
  Indoleglycerol phosphate <=> Indole. Indoleglycerol phosphate <=> Indole + D-Glyceraldehyde 3-phosphate (R02340, EC 4.2.1.20). Catalysed by tryptophan synthase alpha chain: CK934_10900; tryptophan synthase beta chain: trpB.
  Acetate <=> Acetyl-CoA. ATP + Acetate + CoA <=> AMP + Diphosphate + Acetyl-CoA (R00235, EC 6.2.1.1). Catalysed by acetyl-CoA synthetase: acs (CK934_05875).
  L-Gulonate <=> L-Gulono-1,4-lactone. L-Gulono-1,4-lactone + H2O <=> L-Gulonate (R02933, EC 3.1.1.17). Catalysed by gluconolactonase: CK934_07015.
  5,10-Methylenetetrahydrofolate <=> 5-Methyltetrahydrofolate. 5-Methyltetrahydrofolate + NAD+ <=> 5,10-Methylenetetrahydrofolate + NADH + H+ (R07168, EC 1.5.1.54). Catalysed by methylenetetrahydrofolate reductase (NADH): metF (CK934_05540).
  2-Oxo-3-hydroxy-4-phosphobutanoate <=> O-Phospho-4-hydroxy-L-threonine. O-Phospho-4-hydroxy-L-threonine + 2-Oxoglutarate <=> 2-Oxo-3-hydroxy-4-phosphobutanoate + L-Glutamate (R05085, EC 2.6.1.52). Catalysed by phosphoserine aminotransferase: CK934_07100.
  3-Amino-2-oxopropyl phosphate <=> Pyridoxine phosphate. 3-Amino-2-oxopropyl phosphate + 1-Deoxy-D-xylulose 5-phosphate <=> Pyridoxine phosphate + Orthophosphate + 2 H2O (R05838, EC 2.6.99.2). Catalysed by pyridoxine 5-phosphate synthase: CK934_12330.
  Pyridoxine phosphate <=> Pyridoxal phosphate. Pyridoxine phosphate + Oxygen <=> Hydrogen peroxide + Pyridoxal phosphate (R00278, EC 1.4.3.5). Catalysed by pyridoxamine 5'-phosphate oxidase: pdxH (CK934_05675).
  D-Glyceraldehyde 3-phosphate <=> 3-Phospho-D-glycerate. D-Glyceraldehyde 3-phosphate + NADP+ + H2O <=> 3-Phospho-D-glycerate + NADPH + H+ (R01058, EC 1.2.1.9). Catalysed by glyceraldehyde-3-phosphate dehydrogenase (NADP+): CK934_07920.
  O-Phospho-L-serine <=> N-[(2S)-2-Amino-2-carboxyethyl]-L-glutamate. O-Phospho-L-serine + L-Glutamate <=> N-[(2S)-2-Amino-2-carboxyethyl]-L-glutamate + Orthophosphate (R11705, EC 2.5.1.140). Catalysed by N-(2-amino-2-carboxyethyl)-L-glutamate synthase: CK934_19720, CK934_20880, CK934_23340.
  Thiamin monophosphate <=> Thiamine. Thiamin monophosphate + H2O <=> Thiamine + Orthophosphate (R02135, EC 3.1.3.1, 3.1.3.100). Catalysed by alkaline phosphatase: CK934_01830, CK934_14795, CK934_26130; ribosome biogenesis GTPase / thiamine phosphate phosphatase: rsgA (CK934_03085).
  2-trans,6-trans-Farnesal <=> Farnesoic acid. 2-trans,6-trans-Farnesal + NAD+ + H2O <=> Farnesoic acid + NADH + H+ (R08146, EC 1.2.1.3). Catalysed by aldehyde dehydrogenase (NAD+): CK934_01045, CK934_03185.
  L-Threonine <=> 2-Oxobutanoate. L-Threonine <=> 2-Oxobutanoate + Ammonia (R00996, EC 4.3.1.19). Catalysed by threonine dehydratase: CK934_11415.
  (Gal)1 (GlcNAc)2 (S)1 <=> (Gal)1 (GlcNAc)1 (S)1. G13074 + H2O <=> G01391 + N-Acetyl-D-glucosamine (R07809, EC 3.2.1.52). Catalysed by hexosaminidase: CK934_11370, CK934_18325, CK934_27200.
  (Gal)1 (GlcNAc)2 (S)2 <=> (Gal)1 (GlcNAc)1 (S)1. G13073 + H2O <=> G01391 + N-Acetyl-D-glucosamine 6-sulfate (R07810, EC 3.2.1.52). Catalysed by hexosaminidase: CK934_11370, CK934_18325, CK934_27200.
  7,8-Dihydroneopterin 3'-triphosphate <=> 6-Pyruvoyltetrahydropterin. 7,8-Dihydroneopterin 3'-triphosphate <=> 6-Pyruvoyltetrahydropterin + Triphosphate (R04286, EC 4.2.3.12). Catalysed by 6-pyruvoyltetrahydropterin/6-carboxytetrahydropterin synthase: CK934_17220, CK934_28980.
  L-Serine <=> O-Acetyl-L-serine. L-Serine + Acetyl-CoA <=> O-Acetyl-L-serine + CoA (R00586, EC 2.3.1.30). Catalysed by serine O-acetyltransferase: CK934_07980, CK934_12710.
  Ammonia <=> L-Glutamine. ATP + L-Glutamate + Ammonia <=> ADP + Orthophosphate + L-Glutamine (R00253, EC 6.3.1.2). Catalysed by glutamine synthetase: CK934_10450, CK934_17645.
  N-Acetylornithine <=> L-Ornithine. N-Acetylornithine + H2O <=> Acetate + L-Ornithine (R00669, EC 3.5.1.16). Catalysed by acetylornithine deacetylase: CK934_27045.
  L-Arginine <=> L-Ornithine + Urea. L-Arginine + H2O <=> L-Ornithine + Urea (R00551, EC 3.5.3.1). Catalysed by arginase: CK934_21730, CK934_25345.
  3-(4-Hydroxyphenyl)pyruvate <=> Homogentisate. 3-(4-Hydroxyphenyl)pyruvate + Oxygen <=> Homogentisate + CO2 (R02521, EC 1.13.11.27). Catalysed by 4-hydroxyphenylpyruvate dioxygenase: hppD (CK934_22935).
  Homogentisate <=> 4-Maleylacetoacetate. Homogentisate + Oxygen <=> 4-Maleylacetoacetate (R02519, EC 1.13.11.5). Catalysed by homogentisate 1,2-dioxygenase: CK934_22960.
  3-Dehydrosphinganine <=> Sphinganine. Sphinganine + NADP+ <=> 3-Dehydrosphinganine + NADPH + H+ (R02978, EC 1.1.1.102). Catalysed by 3-dehydrosphinganine reductase: CK934_21860.
  5-Carboxymethyl-2-hydroxymuconate <=> 5-Carboxy-2-oxohept-3-enedioate (R04379, EC 5.3.3.10). Catalysed by 5-carboxymethyl-2-hydroxymuconate isomerase: CK934_23440.
  4'-Dephosphorylated 1-PEtN-KDO-lipid A <=> H. pylori KDO-lipid A. 4'-Dephosphorylated 1-PEtN-KDO-lipid A + H2O <=> H. pylori KDO-lipid A + (R)-3-(Tetradecanoyloxy)hexadecanoic acid (R12204, EC 3.1.1.-). Catalysed by lipid A 3-O-deacylase: CK934_05745.
  L-Serine <=> Pyruvate. L-Serine <=> Pyruvate + Ammonia (R00220, EC 4.3.1.17, 4.3.1.19). Catalysed by L-serine dehydratase: CK934_25135; threonine dehydratase: CK934_11415.
  3-Aminopropanal <=> beta-Alanine. 3-Aminopropanal + NAD+ + H2O <=> beta-Alanine + NADH + H+ (R00904, EC 1.2.1.3). Catalysed by aldehyde dehydrogenase (NAD+): CK934_01045, CK934_03185.
  8-Amino-7-(carboxyamino)nonanoate <=> Dethiobiotin. 8-Amino-7-(carboxyamino)nonanoate + ATP <=> Dethiobiotin + ADP + Orthophosphate (R12934, EC 6.3.3.3). Catalysed by dethiobiotin synthetase: bioD.
  L-Glutamate + L-Cysteine <=> gamma-L-Glutamyl-L-cysteine. ATP + L-Glutamate + L-Cysteine <=> ADP + Orthophosphate + gamma-L-Glutamyl-L-cysteine (R00894, EC 6.3.2.2). Catalysed by glutamate---cysteine ligase / carboxylate-amine ligase: CK934_14080.
  1D-myo-Inositol 3-phosphate <=> myo-Inositol. 1D-myo-Inositol 3-phosphate + H2O <=> myo-Inositol + Orthophosphate (R01187, EC 3.1.3.25). Catalysed by myo-inositol-1(or 4)-monophosphatase: CK934_06390.
  Glycerone <=> Glycerone phosphate. ATP + Glycerone <=> ADP + Glycerone phosphate (R01011, EC 2.7.1.29). Catalysed by glycerone kinase: CK934_17555.
  N4-Acetylaminobutanal <=> 4-Acetamidobutanoate. N4-Acetylaminobutanal + NAD+ + H2O <=> 4-Acetamidobutanoate + NADH + H+ (R05050, EC 1.2.1.3). Catalysed by aldehyde dehydrogenase (NAD+): CK934_01045, CK934_03185.
  (S)-Malate <=> Pyruvate + CO2. (S)-Malate + NADP+ <=> Pyruvate + CO2 + NADPH + H+ (R00216, EC 1.1.1.40). Catalysed by malate dehydrogenase (oxaloacetate-decarboxylating)(NADP+): CK934_07415.
  1-Acyl-sn-glycerol 3-phosphate <=> Phosphatidate. Phosphatidate + CoA <=> 1-Acyl-sn-glycerol 3-phosphate + Acyl-CoA (R02241, EC 2.3.1.51). Catalysed by 1-acyl-sn-glycerol-3-phosphate acyltransferase: CK934_16095, CK934_27295.
  Canthaxanthin <=> Phoenicoxanthin. Canthaxanthin + 2 Reduced ferredoxin + H+ + Oxygen <=> Phoenicoxanthin + 2 Oxidized ferredoxin + H2O (R07568, EC 1.14.15.24). Catalysed by beta-carotene 3-hydroxylase: CK934_14640.
  Phoenicoxanthin <=> Astaxanthin. Phoenicoxanthin + 2 Reduced ferredoxin + H+ + Oxygen <=> Astaxanthin + 2 Oxidized ferredoxin + H2O (R07572, EC 1.14.15.24). Catalysed by beta-carotene 3-hydroxylase: CK934_14640.
  1,6-Anhydro-N-acetyl-beta-muramate <=> N-Acetylmuramic acid 6-phosphate. ATP + 1,6-Anhydro-N-acetyl-beta-muramate + H2O <=> ADP + N-Acetylmuramic acid 6-phosphate (R12755, EC 2.7.1.170). Catalysed by anhydro-N-acetylmuramic acid kinase: CK934_07340.
  Succinate semialdehyde <=> Succinate. Succinate semialdehyde + NAD+ + H2O <=> Succinate + NADH + H+ (R00713, EC 1.2.1.16). Catalysed by succinate-semialdehyde dehydrogenase / glutarate-semialdehyde dehydrogenase: CK934_12805.
  Succinate semialdehyde <=> Succinate. Succinate semialdehyde + NADP+ + H2O <=> Succinate + NADPH + H+ (R00714, EC 1.2.1.16, 1.2.1.79). Catalysed by succinate-semialdehyde dehydrogenase / glutarate-semialdehyde dehydrogenase: CK934_12805.
  alpha-D-Glucose 6-phosphate <=> D-Glucose 1-phosphate. D-Glucose 1-phosphate <=> alpha-D-Glucose 6-phosphate (R00959, EC 5.4.2.2). Catalysed by phosphoglucomutase: CK934_14350.
  L-Arogenate <=> L-Phenylalanine. L-Arogenate <=> L-Phenylalanine + H2O + CO2 (R00691, EC 4.2.1.51). Catalysed by prephenate dehydratase: CK934_11500.
  L-Glutamate 5-semialdehyde <=> L-Glutamate. L-Glutamate 5-semialdehyde + NADP+ + H2O <=> L-Glutamate + NADPH + H+ (R13148, EC 1.2.1.88). Catalysed by 1-pyrroline-5-carboxylate dehydrogenase: pruA (CK934_18445).
  myo-Inositol <=> D-Glucuronate. myo-Inositol + Oxygen <=> D-Glucuronate + H2O (R01184, EC 1.13.99.1). Catalysed by inositol oxygenase: CK934_16350.
  D-Glucose 1-phosphate <=> D-Glucose 6-phosphate (R08639, EC 5.4.2.2). Catalysed by phosphoglucomutase: CK934_14350.
  Thiosulfate <=> Tetrathionate. 2 Thiosulfate + 2 Ferricytochrome c <=> Tetrathionate + 2 Ferrocytochrome c (R00029, EC 1.8.2.2). Catalysed by thiosulfate dehydrogenase: CK934_13590.
  Hexadecanoic acid <=> Palmitoyl-CoA. ATP + Hexadecanoic acid + CoA <=> AMP + Palmitoyl-CoA + Diphosphate (R01280, EC 6.2.1.3). Catalysed by long-chain-fatty-acid---CoA ligase: CK934_07070, CK934_15180, CK934_15460.
  Ubiquinone + NADH + H+ => Ubiquinol + NAD+. Ubiquinone + NADH + H+ + 4 H+ <=> Ubiquinol + NAD+ + 4 H+ (R11945, EC 7.1.1.2). Catalysed by NADH-quinone oxidoreductase subunit A: CK934_00175; NADH-quinone oxidoreductase subunit B: CK934_00170; NADH-quinone oxidoreductase subunit C: CK934_00165; NADH-quinone oxidoreductase subunit E: CK934_00155; NADH-quinone oxidoreductase subunit G: CK934_00140; NADH-quinone oxidoreductase subunit H: CK934_00135; NADH-quinone oxidoreductase subunit I: CK934_00130; NADH-quinone oxidoreductase subunit J: CK934_00125; NADH-quinone oxidoreductase subunit K: CK934_00120; NADH-quinone oxidoreductase subunit L: CK934_00115; NADH-quinone oxidoreductase subunit M: CK934_00110; NADH-quinone oxidoreductase subunit N: CK934_00105.
  D-Ribose 5-phosphate <=> 5-Phospho-alpha-D-ribose 1-diphosphate. ATP + D-Ribose 5-phosphate <=> AMP + 5-Phospho-alpha-D-ribose 1-diphosphate (R01049, EC 2.7.6.1). Catalysed by ribose-phosphate pyrophosphokinase: CK934_02715, CK934_09420.
  2-Oxoadipate <=> Glutaryl-CoA. 2-Oxoadipate + CoA + NAD+ <=> Glutaryl-CoA + CO2 + NADH + H+ (R01933, EC 1.2.1.-). Catalysed by dihydrolipoyl dehydrogenase: lpdA; 2-oxoglutarate dehydrogenase E2 component (dihydrolipoamide succinyltransferase): CK934_12870, CK934_28250.
  Cadaverine <=> N-Hydroxycadaverine. Cadaverine + FADH2 + Oxygen <=> N-Hydroxycadaverine + FAD + H2O (R13598, EC 1.14.13.-). Catalysed by putrescine/cadaverine/1,3-diaminopropane N-hydroxylase: CK934_15810.
  Malonyl-[acyl-carrier protein] + Hexadecanoyl-[acp] <=> 3-Oxostearoyl-[acp]. Hexadecanoyl-[acp] + Malonyl-[acyl-carrier protein] <=> 3-Oxostearoyl-[acp] + Acyl-carrier protein + CO2 (R07762, EC 2.3.1.179, 2.3.1.41). Catalysed by 3-oxoacyl-[acyl-carrier-protein] synthase I: CK934_11065, CK934_11090, CK934_11115, CK934_14985, CK934_14995, CK934_28275; 3-oxoacyl-[acyl-carrier-protein] synthase II: fabF.
  3-Oxostearoyl-[acp] <=> (3R)-3-Hydroxyoctadecanoyl-[acyl-carrier protein]. 3-Oxostearoyl-[acp] + NADPH + H+ <=> (3R)-3-Hydroxyoctadecanoyl-[acyl-carrier protein] + NADP+ (R07763, EC 1.1.1.100). Catalysed by 3-oxoacyl-[acyl-carrier protein] reductase: fabG, CK934_08680, CK934_09615, CK934_11060, CK934_13175, CK934_24205.
  (3R)-3-Hydroxyoctadecanoyl-[acyl-carrier protein] <=> (2E)-Octadecenoyl-[acp]. (3R)-3-Hydroxyoctadecanoyl-[acyl-carrier protein] <=> (2E)-Octadecenoyl-[acp] + H2O (R07764, EC 2.3.1.-, 4.2.1.-). Catalysed by 3-hydroxyacyl-[acyl-carrier-protein] dehydratase: CK934_11140.
  (2E)-Octadecenoyl-[acp] <=> Octadecanoyl-[acyl-carrier protein]. (2E)-Octadecenoyl-[acp] + NADH + H+ <=> Octadecanoyl-[acyl-carrier protein] + NAD+ (R07765, EC 1.3.1.9). Catalysed by enoyl-[acyl-carrier protein] reductase I: CK934_28510.
  Retinol <=> Retinal. Retinol + NAD+ <=> Retinal + NADH + H+ (R02124, EC 1.1.1.1). Catalysed by S-(hydroxymethyl)glutathione dehydrogenase / alcohol dehydrogenase: CK934_24115.
  Links beta-Carotene and Zeaxanthin. beta-Carotene + 4 Reduced ferredoxin + 2 H+ + 2 Oxygen <=> Zeaxanthin + 4 Oxidized ferredoxin + 2 H2O (R09747, EC 1.14.15.24). Catalysed by beta-carotene 3-hydroxylase: CK934_14640.
  CoA <=> Acyl-carrier protein. CoA + Apo-[acyl-carrier protein] <=> Adenosine 3',5'-bisphosphate + Acyl-carrier protein (R01625, EC 2.7.8.7). Catalysed by holo-[acyl-carrier protein] synthase: acpS (CK934_11165).
  Acyl-carrier protein <=> Pantetheine 4'-phosphate. Acyl-carrier protein + H2O <=> Pantetheine 4'-phosphate + Apo-[acyl-carrier protein] (R01623, EC 3.1.4.14). Catalysed by acyl carrier protein phosphodiesterase: CK934_03390.
  Acetoacetyl-CoA <=> Acetoacetate. Succinyl-CoA + Acetoacetate <=> Succinate + Acetoacetyl-CoA (R00410, EC 2.8.3.5). Catalysed by 3-oxoacid CoA-transferase subunit A: CK934_29010; 3-oxoacid CoA-transferase subunit B: CK934_29005.
  Acetoacetyl-CoA <=> (S)-3-Hydroxybutanoyl-CoA. (S)-3-Hydroxybutanoyl-CoA + NADP+ <=> Acetoacetyl-CoA + NADPH + H+ (R01976, EC 1.1.1.157). Catalysed by 3-hydroxybutyryl-CoA dehydrogenase: CK934_04555, CK934_22145, CK934_26650.
  Propanoyl-CoA <=> 2-Methylacetoacetyl-CoA. Propanoyl-CoA + Acetyl-CoA <=> CoA + 2-Methylacetoacetyl-CoA (R00927, EC 2.3.1.16). Catalysed by acetyl-CoA acyltransferase: CK934_00520, CK934_15450.
  Fumarate <=> L-Aspartate. L-Aspartate <=> Fumarate + Ammonia (R00490, EC 4.3.1.1). Catalysed by aspartate ammonia-lyase: aspA (CK934_25000).
  L-Glutamate <=> L-Glutamine. L-Glutamine + H2O <=> L-Glutamate + Ammonia (R00256, EC 3.5.1.2, 6.3.5.5). Catalysed by carbamoyl-phosphate synthase large subunit: CK934_05915; carbamoyl-phosphate synthase small subunit: CK934_10295; phosphoribosylformylglycinamidine synthase subunit PurQ / glutaminase: CK934_00215.
  2-Oxoglutaramate <=> 2-Oxoglutarate. 2-Oxoglutaramate + H2O <=> 2-Oxoglutarate + Ammonia (R00269, EC 3.5.1.3). Catalysed by omega-amidase: CK934_06365.
  L-Glutamate <=> D-Glutamate (R00260, EC 5.1.1.3). Catalysed by glutamate racemase: murI (CK934_26935).
  2-Oxoglutarate <=> L-Glutamate. 2 L-Glutamate + NADP+ <=> L-Glutamine + 2-Oxoglutarate + NADPH + H+ (R00114, EC 1.4.1.13). Catalysed by glutamate synthase (NADPH) large chain: CK934_04730; glutamate synthase (NADPH) small chain: gltD.
  L-Glutamate <=> (S)-1-Pyrroline-5-carboxylate. (S)-1-Pyrroline-5-carboxylate + NAD+ + 2 H2O <=> L-Glutamate + NADH + H+ (R00707, EC 1.2.1.88). Catalysed by 1-pyrroline-5-carboxylate dehydrogenase: pruA.
  2-Oxoglutarate <=> L-Glutamate. L-Glutamate + NAD+ + H2O <=> 2-Oxoglutarate + Ammonia + NADH + H+ (R00243, EC 1.4.1.3). Catalysed by glutamate dehydrogenase (NAD(P)+): CK934_09380.
  (4R)-4-Hydroxy-2-oxoglutarate <=> L-erythro-4-Hydroxyglutamate. L-erythro-4-Hydroxyglutamate + 2-Oxoglutarate <=> (4R)-4-Hydroxy-2-oxoglutarate + L-Glutamate (R05052, EC 2.6.1.1). Catalysed by aspartate aminotransferase: CK934_04250, CK934_10300, CK934_25205.
  L-erythro-4-Hydroxyglutamate <=> L-1-Pyrroline-3-hydroxy-5-carboxylate. L-1-Pyrroline-3-hydroxy-5-carboxylate + NAD+ + 2 H2O <=> L-erythro-4-Hydroxyglutamate + NADH + H+ (R04444, EC 1.2.1.88). Catalysed by 1-pyrroline-5-carboxylate dehydrogenase: pruA.
  L-erythro-4-Hydroxyglutamate <=> L-1-Pyrroline-3-hydroxy-5-carboxylate. L-1-Pyrroline-3-hydroxy-5-carboxylate + NADP+ + 2 H2O <=> L-erythro-4-Hydroxyglutamate + NADPH + H+ (R04445, EC 1.2.1.88). Catalysed by 1-pyrroline-5-carboxylate dehydrogenase: pruA.
  L-erythro-4-Hydroxyglutamate <=> L-4-Hydroxyglutamate semialdehyde. L-erythro-4-Hydroxyglutamate + NADH + H+ <=> L-4-Hydroxyglutamate semialdehyde + NAD+ + H2O (R05051, EC 1.2.1.88). Catalysed by 1-pyrroline-5-carboxylate dehydrogenase: pruA.
  Hydroxypyruvate <=> 2-Hydroxy-3-oxopropanoate (R01394, EC 5.3.1.22). Catalysed by hydroxypyruvate isomerase: CK934_04585, CK934_05180.
  Glycine <=> L-2-Amino-3-oxobutanoic acid. Acetyl-CoA + Glycine <=> CoA + L-2-Amino-3-oxobutanoic acid (R00371, EC 2.3.1.29). Catalysed by glycine C-acetyltransferase: kbl (CK934_05830), CK934_10475.
  Glycine <=> L-Threonine. L-Threonine <=> Glycine + Acetaldehyde (R00751, EC 4.1.2.48). Catalysed by threonine aldolase: CK934_25115.
  L-Aspartate <=> D-Aspartate (R00491, EC 5.1.1.13). Catalysed by aspartate racemase: CK934_23240.
  Acetate <=> Acetyl adenylate. ATP + Acetate <=> Diphosphate + Acetyl adenylate (R00316, EC 6.2.1.1). Catalysed by acetyl-CoA synthetase: acs.
  Acetyl adenylate <=> Acetyl-CoA. Acetyl adenylate + CoA <=> AMP + Acetyl-CoA (R00236, EC 6.2.1.1). Catalysed by acetyl-CoA synthetase: acs.
  Acetaldehyde <=> Acetate. Acetaldehyde + NAD+ + H2O <=> Acetate + NADH + H+ (R00710, EC 1.2.1.3). Catalysed by aldehyde dehydrogenase (NAD+): CK934_01045, CK934_03185.
  Acetaldehyde <=> Acetate. Acetaldehyde + NADP+ + H2O <=> Acetate + NADPH + H+ (R00711, EC 1.2.1.-). Catalysed by aldehyde dehydrogenase: CK934_01430.
  alpha-D-Ribose 1,2-cyclic phosphate 5-phosphate <=> D-Ribose 1,5-bisphosphate. alpha-D-Ribose 1,2-cyclic phosphate 5-phosphate + H2O <=> D-Ribose 1,5-bisphosphate (R10205, EC 3.1.4.55). Catalysed by phosphoribosyl 1,2-cyclic phosphate phosphodiesterase: CK934_07900.
  Acetyl phosphate <=> Acetate. Acetyl phosphate + H2O <=> Acetate + Orthophosphate (R00317, EC 3.6.1.7). Catalysed by acylphosphatase: CK934_24895.
  Pyruvate <=> L-Cysteine. L-Cysteine + H2O <=> Hydrogen sulfide + Pyruvate + Ammonia (R00782, EC 4.4.1.13). Catalysed by cysteine-S-conjugate beta-lyase: CK934_03400, CK934_11715.
  L-Cystine <=> Thiocysteine. L-Cystine + H2O <=> Pyruvate + Ammonia + Thiocysteine (R02408, EC 4.4.1.13). Catalysed by cysteine-S-conjugate beta-lyase: CK934_03400, CK934_11715.
  L-Cysteate <=> 3-Sulfopyruvate. L-Cysteate + 2-Oxoglutarate <=> 3-Sulfopyruvate + L-Glutamate (R02433, EC 2.6.1.1). Catalysed by aspartate aminotransferase: CK934_04250, CK934_10300, CK934_25205.
  L-Cysteate <=> Pyruvate. L-Cysteate + H2O <=> Pyruvate + HSO3- + Ammonia (R07634, EC 4.4.1.25). Catalysed by L-cysteate sulfo-lyase: CK934_19610.
  D-Alanine <=> D-Alanyl-D-alanine. ATP + 2 D-Alanine <=> ADP + Orthophosphate + D-Alanyl-D-alanine (R01150, EC 6.3.2.4). Catalysed by D-alanine-D-alanine ligase: CK934_14050.
  Pyruvate <=> Mercaptopyruvate. Mercaptopyruvate + Thioredoxin <=> Hydrogen sulfide + Pyruvate + Thioredoxin disulfide (R03105, EC 2.8.1.2). Catalysed by thiosulfate/3-mercaptopyruvate sulfurtransferase: CK934_20265.
  Pyruvate <=> Acetate. Pyruvate + Ubiquinone + H2O <=> Acetate + Ubiquinol + CO2 (R03145, EC 1.2.5.1). Catalysed by pyruvate dehydrogenase (quinone): CK934_04760.
  3-Sulfinylpyruvate <=> 3-Sulfino-L-alanine. 3-Sulfino-L-alanine + 2-Oxoglutarate <=> 3-Sulfinylpyruvate + L-Glutamate (R02619, EC 2.6.1.1). Catalysed by aspartate aminotransferase: CK934_04250, CK934_10300, CK934_25205.
  L-Cysteine + [Enzyme]-cysteine <=> [Enzyme]-S-sulfanylcysteine. [Enzyme]-cysteine + L-Cysteine <=> [Enzyme]-S-sulfanylcysteine + L-Alanine (R07460, EC 2.8.1.7). Catalysed by cysteine desulfurase: CK934_02475, CK934_11020.
  Mercaptopyruvate <=> L-Cysteine. L-Cysteine + 2-Oxoglutarate <=> Mercaptopyruvate + Glutamate (R00896, EC 2.6.1.1). Catalysed by aspartate aminotransferase: CK934_04250, CK934_10300, CK934_25205.
  Phosphoenolpyruvate <=> Pyruvate. Nucleoside triphosphate + Pyruvate <=> NDP + Phosphoenolpyruvate (R02320, EC 2.7.1.40). Catalysed by pyruvate kinase: pyk.
  Oxaloacetate <=> L-Aspartate. L-Aspartate + H2O + Oxygen <=> Oxaloacetate + Ammonia + Hydrogen peroxide (R00357, EC 1.4.3.16). Catalysed by L-aspartate oxidase: CK934_06060.
  Glyoxylate <=> Glycolate. Glycolate + NAD+ <=> Glyoxylate + NADH + H+ (R00717, EC 1.1.1.29). Catalysed by glycerate dehydrogenase: CK934_10340.
  2-Oxoglutarate <=> Succinyl-CoA. 2-Oxoglutarate + CoA + NAD+ <=> Succinyl-CoA + CO2 + NADH + H+ (R08549, EC 1.2.1.105). Catalysed by 2-oxoglutarate dehydrogenase E1 component: CK934_28255; dihydrolipoyl dehydrogenase: lpdA; 2-oxoglutarate dehydrogenase E2 component (dihydrolipoamide succinyltransferase): CK934_12870, CK934_28250.
  D-Glutamate <=> D-Glutamine. D-Glutamine + H2O <=> D-Glutamate + Ammonia (R01579, EC 3.5.1.2). Catalysed by phosphoribosylformylglycinamidine synthase subunit PurQ / glutaminase: CK934_00215.
  2-Hydroxy-6-oxoocta-2,4,7-trienoate <=> 3-Vinylcatechol. 3-Vinylcatechol + Oxygen <=> 2-Hydroxy-6-oxoocta-2,4,7-trienoate (R05404, EC 1.13.11.2). Catalysed by catechol 2,3-dioxygenase: CK934_14430.
  2-Methylprop-2-enoyl-CoA <=> (S)-3-Hydroxyisobutyryl-CoA. 2-Methylprop-2-enoyl-CoA + H2O <=> (S)-3-Hydroxyisobutyryl-CoA (R04224, EC 4.2.1.17). Catalysed by enoyl-CoA hydratase: CK934_25405.
  (S)-Methylmalonate semialdehyde <=> Methylmalonate. (S)-Methylmalonate semialdehyde + NAD+ + H2O <=> Methylmalonate + NADH + H+ (R03869, EC 1.2.1.3). Catalysed by aldehyde dehydrogenase (NAD+): CK934_01045, CK934_03185.
  D-Phenylalanine <=> Phenylpyruvate. D-Phenylalanine + H2O + Quinone <=> Phenylpyruvate + Ammonia + Hydroquinone (R01374, EC 1.4.5.1). Catalysed by D-amino-acid dehydrogenase: CK934_26475.
  Phenylpyruvate <=> 2-Hydroxyphenylacetate. Phenylpyruvate + Oxygen <=> 2-Hydroxyphenylacetate + CO2 (R01372, EC 1.13.11.27). Catalysed by 4-hydroxyphenylpyruvate dioxygenase: hppD.
  L-Phenylalanine <=> 2-Phenylacetamide. L-Phenylalanine + Oxygen <=> 2-Phenylacetamide + CO2 (R00698, EC 1.11.1.21). Catalysed by catalase-peroxidase: katG (CK934_17335).
  Mandelonitrile <=> Prunasin. Prunasin + H2O <=> Mandelonitrile + D-Glucose (R02558, EC 3.2.1.21). Catalysed by beta-glucosidase: CK934_10845; beta-glucosidase: CK934_10975.
  Prunasin <=> Amygdalin. Prunasin + D-Glucose <=> Amygdalin + H2O (R02985, EC 3.2.1.21). Catalysed by beta-glucosidase: CK934_10845; beta-glucosidase: CK934_10975.
  Isoquercitrin <=> Rutin. Rutin + H2O <=> Isoquercitrin + beta-L-Rhamnose (R13063, EC 3.2.1.40). Catalysed by alpha-L-rhamnosidase: CK934_16365.
  Quercetin <=> Isoquercitrin. Isoquercitrin + H2O <=> Quercetin + beta-D-Glucose (R13065, EC 3.2.1.21). Catalysed by beta-glucosidase: CK934_10845; beta-glucosidase: CK934_10975.
  4-Coumaryl alcohol <=> p-Hydroxyphenyl lignin (R04007, EC 1.11.1.21). Catalysed by catalase-peroxidase: katG.
  Coniferyl alcohol <=> Guaiacyl lignin (R02596, EC 1.11.1.21). Catalysed by catalase-peroxidase: katG.

The pathway described above: Metabolic pathways - Chitinophaga sp. MD30
KEGG pathway chim01100
